Cardiolipin Biosynthesis CL(20:0/20:0/20:0/20:0) (SMP0082163, PW083179)

Organism: Arabidopsis thaliana
Category: Metabolic

Summary
Cardiolipin (CL) is an important component of the inner mitochondrial membrane, and it is essential for the optimal function of numerous enzymes that are involved in mitochondrial energy metabolism (Wikipedia). Cardiolipin biosynthesis occurs mainly in the mitochondria. All membrane-localized enzymes are coloured dark green in the image. First, dihydroxyacetone phosphate (or glycerone phosphate) from glycolysis is used by the chloroplastic enzyme glycerol-3-phosphate dehydrogenase [NAD(+)] to synthesize sn-glycerol 3-phosphate. Second, the mitochondrial enzyme glycerol-3-phosphate acyltransferase esterifies an acyl-group to the sn-1 position of sn-glycerol 3-phosphate to form 1-acyl-sn-glycerol 3-phosphate (lysophosphatidic acid or LPA). Third, the enzyme 1-acyl-sn-glycerol-3-phosphate acyltransferase converts LPA into phosphatidic acid (PA or 1,2-diacyl-sn-glycerol 3-phosphate) by esterifying an acyl-group to the sn-2 position of the glycerol backbone. PA is then transferred to the inner mitochondrial membrane to continue cardiolipin synthesis. Fourth, magnesium-dependent phosphatidate cytidylyltransferase catalyzes the conversion of PA into CDP-diacylglycerol. Fifth, CDP-diacylglycerol--glycerol-3-phosphate 3-phosphatidyltransferase synthesizes phosphatidylglycerophosphate (PGP). Sixth, phosphatidylglycerophosphatase and protein-tyrosine phosphatase dephosphorylates PGP to form phosphatidylglycerol (PG). Last, cardiolipin synthase catalyzes the synthesis of cardiolipin by transferring a phosphatidyl group from a second CDP-diacylglycerol to PG. It requires a divalent metal cation cofactor.

Proteins
Cardiolipin synthase (CMP-forming), mitochondrial (CLS, Q93YW7); Phosphatidate cytidylyltransferase 1 (CDS1, O04928); 1-acyl-sn-glycerol-3-phosphate acyltransferase 3 (LPAT3, Q9SYC8); Putative dual specificity protein phosphatase DSP8 (AT2G35680, Q9ZQP1); glycerol-3-phosphate acyltransferase 1 (GPAT1, Q9SHJ5); CDP-diacylglycerol--glycerol-3-phosphate 3-phosphatidyltransferase 1, chloroplastic (PGP1, O80952); Glycerol-3-phosphate dehydrogenase [NAD(+)] 1, chloroplastic (DHAPRD, Q9SCX9)

Metabolites
CDP-DG(20:0/20:0); CL(20:0/20:0/20:0/20:0); Coenzyme A; Cytidine monophosphate; Cytidine triphosphate; Dihydroxyacetone phosphate; Eicosanoyl-CoA; Glycerol 3-phosphate; Hydrogen Ion; LPA(20:0/0:0); NAD; NADH; PA(20:0/20:0); PG(20:0/20:0); PGP(20:0/20:0); Phosphate; Pyrophosphate; Water

Reactions and transport
1. NADH + Dihydroxyacetone phosphate + Hydrogen Ion => NAD + Glycerol 3-phosphate; catalysed by Glycerol-3-phosphate dehydrogenase [NAD(+)], chloroplastic (DHAPRD)
2. Eicosanoyl-CoA + Glycerol 3-phosphate => Coenzyme A + LPA(20:0/0:0); catalysed by glycerol-3-phosphate acyltransferase 1 (GPAT1)
3. Eicosanoyl-CoA + LPA(20:0/0:0) => Coenzyme A + PA(20:0/20:0); catalysed by 1-acyl-sn-glycerol-3-phosphate acyltransferase 3 (LPAT3)
4. Transport: PA(20:0/20:0) [Mitochondrial Outer Membrane] => PA(20:0/20:0) [Mitochondrial Inner Membrane]
5. Cytidine triphosphate + PA(20:0/20:0) => CDP-DG(20:0/20:0) + Pyrophosphate; catalysed by Phosphatidate cytidylyltransferase 1 (CDS1); EC 2.7.7.41
6. CDP-DG(20:0/20:0) + Glycerol 3-phosphate => Cytidine monophosphate + PGP(20:0/20:0); catalysed by CDP-diacylglycerol--glycerol-3-phosphate 3-phosphatidyltransferase 1, chloroplastic (PGP1); EC 2.7.8.5
7. Water + PGP(20:0/20:0) => PG(20:0/20:0) + Phosphate; catalysed by Putative dual specificity protein phosphatase DSP8 (AT2G35680)
8. CDP-DG(20:0/20:0) + PG(20:0/20:0) => Cytidine monophosphate + CL(20:0/20:0/20:0/20:0); catalysed by Cardiolipin synthase (CMP-forming), mitochondrial (CLS)

Linked pathways
Glycolysis via Dihydroxyacetone phosphate